SRR9220660.asm1 (Gibbons-Lab/2021_microbiome_course_data): Vitamins and Cofactor Biosynthesis
Organism: an organism or community that the file does not name
7 reactions and 6 genes.
The model file names no subsystems; reactions are grouped by the subsystem or pathway that their identifiers have in BiGG, VMH, KEGG or MetaCyc, so a group may be only a fragment of its pathway.

reaction | equation | compartment | EC | gene rule | PMID
Adenosylcobinamide-phosphate synthase | Adenosyl-cobyric acid + D-1-Aminopropan-2-ol O-phosphate + ATP → Adenosyl cobinamide phosphate + ADP + H+ + Phosphate | cytosol | 6.3.1.10 | k141_407_10 or k141_703_385 | -
Hydroxymethylpyrimidine kinase (CTP) | 4-Amino-5-hydroxymethyl-2-methylpyrimidine + CTP → 4-Amino-2-methyl-5-phosphomethylpyrimidine + CDP + H+ | cytosol | - | k141_689_149 | -
Hydroxymethylpyrimidine kinase (UTP) | 4-Amino-5-hydroxymethyl-2-methylpyrimidine + UTP → 4-Amino-2-methyl-5-phosphomethylpyrimidine + H+ + UDP | cytosol | - | k141_689_149 | -
Hydroxymethylpyrimidine kinase (GTP) | 4-Amino-5-hydroxymethyl-2-methylpyrimidine + GTP → 4-Amino-2-methyl-5-phosphomethylpyrimidine + GDP + H+ | cytosol | - | k141_689_149 | -
5,10-methylenetetrahydrofolate reductase (FADH2) | FADH2 + H+ + 5,10-Methylenetetrahydrofolate → 5-Methyltetrahydrofolate + FAD | cytosol | 1.7.99.5 | k141_949_147 | -
Phosphopantothenate-cysteine ligase | D-4'-Phosphopantothenate + CTP + L-Cysteine → N-((R)-4-Phosphopantothenoyl)-L-cysteine + CDP + H+ + Phosphate | cytosol | 6.3.2.5 | k141_658_19 | -
Protoporphyrinogen oxidase (anaerobic, menaquinone) | 3 Menaquinone 8 + Protoporphyrinogen IX → 3 Menaquinol 8 + Protoporphyrin | cytosol | - | k141_839_1 | -

Genes: k141_407_10, k141_703_385, k141_689_149, k141_949_147, k141_658_19, k141_839_1